# Nucleotide metabolism - Halorhabdus sp. BNX81
KEGG pathway habn01232
Organism: Halorhabdus sp. BNX81 (Prokaryotes > Archaea > Methanobacteriota > Halorhabdus)
Genes are placed on KEGG's reference pathway by orthology. The organism may not use every step.
Class: Pathway map

Deoxyribonucleotide biosynthesis, ADP/GDP/CDP/UDP => dATP/dGTP/dCTP/dUTP (module M00053, complete in this genome)
Step 1: ADP => dADP. dADP + Thioredoxin disulfide + H2O <=> Thioredoxin + ADP (R02017, EC 1.17.4.1). Catalysed by ribonucleoside-diphosphate reductase alpha chain: nrdA (HBNXHr_0322), nrdA2 (HBNXHr_2221); ribonucleoside-diphosphate reductase beta chain: nrdB (HBNXHr_2222).
Step 2: dADP <=> dATP. ATP + dADP <=> ADP + dATP (R01137, EC 2.7.4.6). Catalysed by nucleoside-diphosphate kinase: ndk (HBNXHr_0835).
Step 3: New starting compound: GDP => dGDP. dGDP + Thioredoxin disulfide + H2O <=> GDP + Thioredoxin (R02019, EC 1.17.4.1). Catalysed by ribonucleoside-diphosphate reductase alpha chain: nrdA, nrdA2; ribonucleoside-diphosphate reductase beta chain: nrdB.
Step 4: dGDP <=> dGTP. ATP + dGDP <=> ADP + dGTP (R01857, EC 2.7.4.6). Catalysed by nucleoside-diphosphate kinase: ndk.
Step 5: New starting compound: CDP => dCDP. dCDP + Thioredoxin disulfide + H2O <=> Thioredoxin + CDP (R02024, EC 1.17.4.1). Catalysed by ribonucleoside-diphosphate reductase alpha chain: nrdA, nrdA2; ribonucleoside-diphosphate reductase beta chain: nrdB.
Step 6: dCDP <=> dCTP. ATP + dCDP <=> ADP + dCTP (R02326, EC 2.7.4.6). Catalysed by nucleoside-diphosphate kinase: ndk.
Step 7: New starting compound: UDP <=> dUDP. dUDP + Thioredoxin disulfide + H2O <=> Thioredoxin + UDP (R02018, EC 1.17.4.1). Catalysed by ribonucleoside-diphosphate reductase alpha chain: nrdA, nrdA2; ribonucleoside-diphosphate reductase beta chain: nrdB.
Step 8: dUDP <=> dUTP. ATP + dUDP <=> ADP + dUTP (R02331, EC 2.7.4.6). Catalysed by nucleoside-diphosphate kinase: ndk.

Pyrimidine deoxyribonucleotide biosynthesis, UDP => dTTP (module M00938, complete in this genome)
Step 1: UDP <=> dUDP. Reaction R02018 (nrdA, nrdA2, nrdB), as in step 7 of module M00053.
Step 2: dUDP <=> dUTP. Reaction R02331 (ndk), as in step 8 of module M00053.
Step 3: dUTP => dUMP. dUTP + H2O <=> dUMP + Diphosphate (R02100, EC 3.6.1.23). Catalysed by dUTP diphosphatase: dut (HBNXHr_2688).
Step 4: dUMP => dTMP. 5,10-Methylenetetrahydrofolate + dUMP + NADPH + H+ <=> Tetrahydrofolate + dTMP + NADP+ (R06613, EC 2.1.1.148). Catalysed by thymidylate synthase (FAD): thyX (HBNXHr_1670).
Step 5: dTMP => dTDP. ATP + dTMP <=> ADP + dTDP (R02094, EC 2.7.4.9). Catalysed by dTMP kinase: tmk (HBNXHr_0313).
Step 6: dTDP <=> dTTP. ATP + dTDP <=> ADP + dTTP (R02093, EC 2.7.4.6). Catalysed by nucleoside-diphosphate kinase: ndk.

Pyrimidine ribonucleotide biosynthesis, UMP => UDP/UTP,CDP/CTP (module M00052, complete in this genome)
Step 1: UMP <=> UDP. ATP + UMP <=> ADP + UDP (R00158, EC 2.7.4.22). Catalysed by uridylate kinase: pyrH (HBNXHr_2530).
Step 2: UDP <=> UTP. ATP + UDP <=> ADP + UTP (R00156, EC 2.7.4.6). Catalysed by nucleoside-diphosphate kinase: ndk.
Step 3: UTP => CTP. ATP + UTP + Ammonia <=> ADP + Orthophosphate + CTP (R00571, EC 6.3.4.2). Catalysed by CTP synthase: pyrG (HBNXHr_1136). Alternatively: ATP + UTP + L-Glutamine + H2O <=> ADP + Orthophosphate + CTP + L-Glutamate (R00573, EC 6.3.4.2). Catalysed by CTP synthase: pyrG.
Step 4: CTP <=> CDP. ATP + CDP <=> ADP + CTP (R00570, EC 2.7.4.6). Catalysed by nucleoside-diphosphate kinase: ndk.

Adenine ribonucleotide biosynthesis, IMP => ADP,ATP (module M00049, complete in this genome)
Step 1: IMP => N6-(1,2-Dicarboxyethyl)-AMP. GTP + IMP + L-Aspartate <=> GDP + Orthophosphate + N6-(1,2-Dicarboxyethyl)-AMP (R01135, EC 6.3.4.4). Catalysed by adenylosuccinate synthase: purA (HBNXHr_1382).
Step 2: N6-(1,2-Dicarboxyethyl)-AMP => AMP. N6-(1,2-Dicarboxyethyl)-AMP <=> Fumarate + AMP (R01083, EC 4.3.2.2). Catalysed by adenylosuccinate lyase: purB (HBNXHr_1932).
Step 3: AMP <=> ADP. ATP + AMP <=> 2 ADP (R00127, EC 2.7.4.3). Catalysed by adenylate kinase: adk (HBNXHr_2240); adenylate kinase: fap7 (HBNXHr_1199).
Step 4: ADP <=> ATP. ATP + NDP <=> ADP + Nucleoside triphosphate (R00331, EC 2.7.4.6). Catalysed by nucleoside-diphosphate kinase: ndk.

Guanine ribonucleotide biosynthesis, IMP => GDP,GTP (module M00050, partly present)
Step 1: IMP => Xanthosine 5'-phosphate. IMP + NAD+ + H2O <=> Xanthosine 5'-phosphate + NADH + H+ (R01130, EC 1.1.1.205). Catalysed by IMP dehydrogenase: guaB (HBNXHr_1779), guaB2 (HBNXHr_1879).
Step 2: Xanthosine 5'-phosphate => GMP. ATP + Xanthosine 5'-phosphate + Ammonia <=> AMP + Diphosphate + GMP (R01230, EC 6.3.5.2). Catalysed by GMP synthase (glutamine-hydrolysing): guaA2 (HBNXHr_0955), guaA3 (HBNXHr_1137), guaA4 (HBNXHr_2127). Alternatively: ATP + Xanthosine 5'-phosphate + L-Glutamine + H2O <=> AMP + Diphosphate + GMP + L-Glutamate (R01231, EC 6.3.5.2). Catalysed by GMP synthase (glutamine-hydrolysing): guaA2, guaA3, guaA4.
Step 3: GMP <=> GDP. Reaction R00332. No gene is listed for this step.
Step 4: GDP <=> GTP. ATP + GDP <=> ADP + GTP (R00330, EC 2.7.4.6). Catalysed by nucleoside-diphosphate kinase: ndk.

Further reactions
  IMP => Inosine. IMP + H2O <=> Inosine + Orthophosphate (R01126, EC 3.1.3.5). Catalysed by 5'/3'-nucleotidase: surE (HBNXHr_1297).
  AMP => Adenosine. AMP + H2O <=> Adenosine + Orthophosphate (R00183, EC 3.1.3.5). Catalysed by 5'/3'-nucleotidase: surE.
  GMP => Guanosine. GMP + H2O <=> Guanosine + Orthophosphate (R01227, EC 3.1.3.5). Catalysed by 5'/3'-nucleotidase: surE.
  Guanosine <=> Guanine. Guanosine + Orthophosphate <=> Guanine + alpha-D-Ribose 1-phosphate (R02147, EC 2.4.2.15). Catalysed by guanosine phosphorylase: udp (HBNXHr_1570).
  Adenine <=> AMP. AMP + Diphosphate <=> Adenine + 5-Phospho-alpha-D-ribose 1-diphosphate (R00190, EC 2.4.2.7). Catalysed by adenine phosphoribosyltransferase: apt (HBNXHr_1026), apt2 (HBNXHr_2709).
  dGMP => Deoxyguanosine. dGMP + H2O <=> Deoxyguanosine + Orthophosphate (R01968, EC 3.1.3.5). Catalysed by 5'/3'-nucleotidase: surE.
  Uracil => UMP. UMP + Diphosphate <=> Uracil + 5-Phospho-alpha-D-ribose 1-diphosphate (R00966, EC 2.4.2.9). Catalysed by uracil phosphoribosyltransferase: upp (HBNXHr_0075).
  UMP => Uridine. UMP + H2O <=> Uridine + Orthophosphate (R00963, EC 3.1.3.5). Catalysed by 5'/3'-nucleotidase: surE.
  Uridine <=> Uracil. Uridine + Orthophosphate <=> Uracil + alpha-D-Ribose 1-phosphate (R01876, EC 2.4.2.3). Catalysed by uridine phosphorylase: udp2 (HBNXHr_1794).
  CMP => Cytidine. CMP + H2O <=> Cytidine + Orthophosphate (R00511, EC 3.1.3.5). Catalysed by 5'/3'-nucleotidase: surE.
  CMP <=> CDP. ATP + CMP <=> ADP + CDP (R00512, EC 2.7.4.25). Catalysed by CMP/dCMP kinase: cmk (HBNXHr_2238).
  Cytidine => Uridine. Cytidine + H2O <=> Uridine + Ammonia (R01878, EC 3.5.4.5). Catalysed by cytidine deaminase: cdd (HBNXHr_1793).
  dUMP => dUDP. ATP + dUMP <=> ADP + dUDP (R02098, EC 2.7.4.9). Catalysed by dTMP kinase: tmk.
  dUMP => Deoxyuridine. dUMP + H2O <=> Deoxyuridine + Orthophosphate (R02102, EC 3.1.3.5). Catalysed by 5'/3'-nucleotidase: surE.
  dCMP => Deoxycytidine. dCMP + H2O <=> Deoxycytidine + Orthophosphate (R01664, EC 3.1.3.5). Catalysed by 5'/3'-nucleotidase: surE.
  dCMP <=> dCDP. ATP + dCMP <=> ADP + dCDP (R01665, EC 2.7.4.25). Catalysed by CMP/dCMP kinase: cmk.
  Deoxycytidine => Deoxyuridine. Deoxycytidine + H2O <=> Deoxyuridine + Ammonia (R02485, EC 3.5.4.5). Catalysed by cytidine deaminase: cdd.
  dCTP => dUTP. dCTP + H2O <=> dUTP + Ammonia (R02325, EC 3.5.4.13). Catalysed by dCTP deaminase: dcd2 (HBNXHr_1850).
  dTMP => Thymidine. dTMP + H2O <=> Thymidine + Orthophosphate (R01569, EC 3.1.3.5). Catalysed by 5'/3'-nucleotidase: surE.
  Xanthosine 5'-phosphate => Xanthosine. Xanthosine 5'-phosphate + H2O <=> Xanthosine + Orthophosphate (R02719, EC 3.1.3.5). Catalysed by 5'/3'-nucleotidase: surE.
  ATP => dATP. ATP + Formate <=> dATP + CO2 + H2O (R11634, EC 1.1.98.6). Catalysed by ribonucleoside-triphosphate reductase (formate): nrdD (HBNXHr_0010).
  GTP => dGTP. GTP + Formate <=> dGTP + CO2 + H2O (R11633, EC 1.1.98.6). Catalysed by ribonucleoside-triphosphate reductase (formate): nrdD.
  UTP => dUTP. UTP + Formate <=> dUTP + CO2 + H2O (R11635, EC 1.1.98.6). Catalysed by ribonucleoside-triphosphate reductase (formate): nrdD.
  CTP => dCTP. CTP + Formate <=> dCTP + CO2 + H2O (R11636, EC 1.1.98.6). Catalysed by ribonucleoside-triphosphate reductase (formate): nrdD.
  XTP => Xanthosine 5'-phosphate. XTP + H2O <=> Xanthosine 5'-phosphate + Diphosphate (R02720, EC 3.6.1.66). Catalysed by XTP/dITP diphosphohydrolase: rdgB (HBNXHr_0114).
  dIDP <=> dITP. ATP + dIDP <=> ADP + dITP (R03530, EC 2.7.4.6). Catalysed by nucleoside-diphosphate kinase: ndk.
  dITP => 2'-Deoxyinosine 5'-phosphate. dITP + H2O <=> 2'-Deoxyinosine 5'-phosphate + Diphosphate (R03531, EC 3.6.1.66). Catalysed by XTP/dITP diphosphohydrolase: rdgB.
  2'-Deoxyinosine 5'-phosphate => Deoxyinosine. 2'-Deoxyinosine 5'-phosphate + H2O <=> Deoxyinosine + Orthophosphate (R12958, EC 3.1.3.5). Catalysed by 5'/3'-nucleotidase: surE.
  IDP <=> ITP. ATP + IDP <=> ADP + ITP (R00722, EC 2.7.4.6). Catalysed by nucleoside-diphosphate kinase: ndk.
  dAMP <=> dADP. ATP + dAMP <=> ADP + dADP (R01547, EC 2.7.4.3). Catalysed by adenylate kinase: adk; adenylate kinase: fap7.
  dAMP => Deoxyadenosine. dAMP + H2O <=> Deoxyadenosine + Orthophosphate (R02088, EC 3.1.3.5). Catalysed by 5'/3'-nucleotidase: surE.

Modules complete in this genome
  Adenine ribonucleotide biosynthesis, IMP => ADP,ATP (M00049)
  Pyrimidine ribonucleotide biosynthesis, UMP => UDP/UTP,CDP/CTP (M00052)
  Deoxyribonucleotide biosynthesis, ADP/GDP/CDP/UDP => dATP/dGTP/dCTP/dUTP (M00053)
  Pyrimidine deoxyribonucleotide biosynthesis, UDP => dTTP (M00938)
